# Microbial metabolism in diverse environments - Qiania dongpingensis
KEGG pathway qdo01120
Organism: Qiania dongpingensis (Prokaryotes > Bacteria > Clostridia > Qiania)
Genes are placed on KEGG's reference pathway by orthology. The organism may not use every step.
Class: Pathway map

Pentose phosphate pathway, non-oxidative phase, fructose-6P => ribose-5P (module M00007, complete in this genome)
Step 1: D-Fructose 6-phosphate + D-Glyceraldehyde 3-phosphate <=> D-Erythrose 4-phosphate + D-Xylulose 5-phosphate (R01067, EC 2.2.1.1). Catalysed by transketolase: H9Q78_05705, H9Q78_05710, H9Q78_12475, H9Q78_12480.
Step 2: D-Erythrose 4-phosphate + D-Fructose 6-phosphate <=> Sedoheptulose 7-phosphate + D-Glyceraldehyde 3-phosphate. Sedoheptulose 7-phosphate + D-Glyceraldehyde 3-phosphate <=> D-Erythrose 4-phosphate + D-Fructose 6-phosphate (R08575, EC 2.2.1.2). Catalysed by transaldolase: H9Q78_12510.
Step 3: Sedoheptulose 7-phosphate + D-Glyceraldehyde 3-phosphate <=> D-Ribose 5-phosphate + D-Xylulose 5-phosphate (R01641, EC 2.2.1.1). Catalysed by transketolase: H9Q78_05705, H9Q78_05710, H9Q78_12475, H9Q78_12480.
Step 4: D-Xylulose 5-phosphate <=> D-Ribulose 5-phosphate. D-Ribulose 5-phosphate <=> D-Xylulose 5-phosphate (R01529, EC 5.1.3.1). Catalysed by ribulose-phosphate 3-epimerase: H9Q78_03160.
Step 5: D-Ribulose 5-phosphate <=> D-Ribose 5-phosphate. D-Ribose 5-phosphate <=> D-Ribulose 5-phosphate (R01056, EC 5.3.1.6). Catalysed by ribose 5-phosphate isomerase B: rpiB (H9Q78_06850), rpiB (H9Q78_09315), H9Q78_10265.

Phosphate acetyltransferase-acetate kinase pathway, acetyl-CoA => acetate (module M00579, complete in this genome)
Step 1: Acetyl-CoA <=> Acetyl phosphate. Acetyl-CoA + Orthophosphate <=> CoA + Acetyl phosphate (R00230, EC 2.3.1.8). Catalysed by phosphate acetyltransferase: pta (H9Q78_01670).
Step 2: Acetyl phosphate <=> Acetate. ATP + Acetate <=> ADP + Acetyl phosphate (R00315, EC 2.7.2.1). Catalysed by acetate kinase: H9Q78_13585.

Reductive pentose phosphate cycle (Calvin cycle) (module M00165, partly present)
Step 1: CO2 + D-Ribulose 1,5-bisphosphate <=> 3-Phospho-D-glycerate. Reaction R00024. No gene is listed for this step.
Step 2: 3-Phospho-D-glycerate <=> 3-Phospho-D-glyceroyl phosphate. ATP + 3-Phospho-D-glycerate <=> ADP + 3-Phospho-D-glyceroyl phosphate (R01512, EC 2.7.2.3). Catalysed by phosphoglycerate kinase: H9Q78_13355.
Step 3: 3-Phospho-D-glyceroyl phosphate <=> D-Glyceraldehyde 3-phosphate. D-Glyceraldehyde 3-phosphate + Orthophosphate + NAD+ <=> 3-Phospho-D-glyceroyl phosphate + NADH + H+ (R01061, EC 1.2.1.12). Catalysed by glyceraldehyde 3-phosphate dehydrogenase (phosphorylating): gap (H9Q78_13350).
Step 4: D-Glyceraldehyde 3-phosphate <=> Glycerone phosphate (R01015, EC 5.3.1.1). Catalysed by triosephosphate isomerase (TIM): H9Q78_13360.
Step 5: D-Glyceraldehyde 3-phosphate + Glycerone phosphate <=> D-Fructose 1,6-bisphosphate. D-Fructose 1,6-bisphosphate <=> Glycerone phosphate + D-Glyceraldehyde 3-phosphate (R01068, EC 4.1.2.13). Catalysed by fructose-bisphosphate aldolase, class II: fba (H9Q78_00285), H9Q78_06405, H9Q78_07785, H9Q78_10715, H9Q78_13515.
Step 6: D-Fructose 1,6-bisphosphate <=> D-Fructose 6-phosphate. Reaction R00762. No gene is listed for this step.
Step 7: D-Fructose 6-phosphate + D-Glyceraldehyde 3-phosphate <=> D-Erythrose 4-phosphate + D-Xylulose 5-phosphate. Reaction R01067 (H9Q78_05705, H9Q78_05710, H9Q78_12475, H9Q78_12480), as in step 1 of module M00007.
Step 8: D-Erythrose 4-phosphate + Glycerone phosphate <=> Sedoheptulose 1,7-bisphosphate. Sedoheptulose 1,7-bisphosphate <=> Glycerone phosphate + D-Erythrose 4-phosphate (R01829, EC 4.1.2.13). Catalysed by fructose-bisphosphate aldolase, class II: fba, H9Q78_06405, H9Q78_07785, H9Q78_10715, H9Q78_13515.
Step 9: From the product of step 7: D-Erythrose 4-phosphate + D-Fructose 6-phosphate <=> Sedoheptulose 7-phosphate + D-Glyceraldehyde 3-phosphate. Reaction R08575 (H9Q78_12510), as in step 2 of module M00007.
Step 10: From the product of step 8: Sedoheptulose 1,7-bisphosphate <=> Sedoheptulose 7-phosphate. Reaction R01845. No gene is listed for this step.
Step 11: Sedoheptulose 7-phosphate + D-Glyceraldehyde 3-phosphate <=> D-Ribose 5-phosphate + D-Xylulose 5-phosphate. Reaction R01641 (H9Q78_05705, H9Q78_05710, H9Q78_12475, H9Q78_12480), as in step 3 of module M00007.
Step 12: D-Ribose 5-phosphate <=> D-Ribulose 5-phosphate. Reaction R01056 (rpiB, H9Q78_10265), as in step 5 of module M00007.
Step 13: From the product of step 11: D-Xylulose 5-phosphate <=> D-Ribulose 5-phosphate. Reaction R01529 (H9Q78_03160), as in step 4 of module M00007.
Step 14: D-Ribulose 5-phosphate <=> D-Ribulose 1,5-bisphosphate. Reaction R01523. No gene is listed for this step.

Pentose phosphate pathway (Pentose phosphate cycle) (module M00004, partly present)
Step 1: beta-D-Glucose 6-phosphate <=> D-Glucono-1,5-lactone 6-phosphate. Reaction R02736 or R10907. No gene is listed for this step.
Step 2: D-Glucono-1,5-lactone 6-phosphate <=> 6-Phospho-D-gluconate. D-Glucono-1,5-lactone 6-phosphate + H2O <=> 6-Phospho-D-gluconate (R02035, EC 3.1.1.31). Catalysed by 6-phosphogluconolactonase: H9Q78_11610.
Step 3: 6-Phospho-D-gluconate <=> D-Ribulose 5-phosphate. Reaction R01528 or R10221. No gene is listed for this step.
Step 4: D-Ribulose 5-phosphate <=> D-Xylulose 5-phosphate. Reaction R01529 (H9Q78_03160), as in step 4 of module M00007.
Step 5: From the product of step 3: D-Ribulose 5-phosphate <=> D-Ribose 5-phosphate. Reaction R01056 (rpiB, H9Q78_10265), as in step 5 of module M00007.
Step 6: D-Ribose 5-phosphate + D-Xylulose 5-phosphate <=> Sedoheptulose 7-phosphate + D-Glyceraldehyde 3-phosphate. Reaction R01641 (H9Q78_05705, H9Q78_05710, H9Q78_12475, H9Q78_12480), as in step 3 of module M00007.
Step 7: Sedoheptulose 7-phosphate + D-Glyceraldehyde 3-phosphate <=> D-Erythrose 4-phosphate + D-Fructose 6-phosphate. Reaction R08575 (H9Q78_12510), as in step 2 of module M00007.
Step 8: D-Erythrose 4-phosphate + D-Xylulose 5-phosphate <=> D-Fructose 6-phosphate + D-Glyceraldehyde 3-phosphate. Reaction R01067 (H9Q78_05705, H9Q78_05710, H9Q78_12475, H9Q78_12480), as in step 1 of module M00007.
Step 9: D-Fructose 6-phosphate <=> alpha-D-Glucose 6-phosphate. alpha-D-Glucose 6-phosphate <=> D-Fructose 6-phosphate (R13199, EC 5.3.1.9). Catalysed by glucose-6-phosphate isomerase: H9Q78_08805.
Step 10: alpha-D-Glucose 6-phosphate <=> beta-D-Glucose 6-phosphate (R02739, EC 5.3.1.9). Catalysed by glucose-6-phosphate isomerase: H9Q78_08805.

Reductive acetyl-CoA pathway (Wood-Ljungdahl pathway) (module M00377, partly present)
Step 1: CO2 <=> CO. CO + H2O + 2 Oxidized ferredoxin <=> CO2 + 2 Reduced ferredoxin + 2 H+ (R07157, EC 1.2.7.4). Catalysed by anaerobic carbon-monoxide dehydrogenase iron sulfur subunit: H9Q78_02990; anaerobic carbon-monoxide dehydrogenase catalytic subunit: cooS (H9Q78_01480), cooS (H9Q78_02995).
Step 2: From the substrate of step 1: CO2 <=> Formate. Reaction R00134 or R12754. No gene is listed for this step.
Step 3: Formate + Tetrahydrofolate <=> 10-Formyltetrahydrofolate. Tetrahydrofolate + Formate + ATP <=> ADP + Orthophosphate + 10-Formyltetrahydrofolate (R00943, EC 6.3.4.3). Catalysed by formate--tetrahydrofolate ligase: H9Q78_01440, H9Q78_07815.
Step 4: 10-Formyltetrahydrofolate <=> 5,10-Methenyltetrahydrofolate. 5,10-Methenyltetrahydrofolate + H2O <=> 10-Formyltetrahydrofolate + H+ (R01655, EC 3.5.4.9). Catalysed by methylenetetrahydrofolate dehydrogenase (NADP+) / methenyltetrahydrofolate cyclohydrolase: H9Q78_01430.
Step 5: 5,10-Methenyltetrahydrofolate <=> 5,10-Methylenetetrahydrofolate. 5,10-Methylenetetrahydrofolate + NADP+ <=> 5,10-Methenyltetrahydrofolate + NADPH (R01220, EC 1.5.1.5). Catalysed by methylenetetrahydrofolate dehydrogenase (NADP+) / methenyltetrahydrofolate cyclohydrolase: H9Q78_01430.
Step 6: 5,10-Methylenetetrahydrofolate <=> 5-Methyltetrahydrofolate. 5-Methyltetrahydrofolate + NAD+ <=> 5,10-Methylenetetrahydrofolate + NADH + H+ (R07168, EC 1.5.1.54). Catalysed by methylenetetrahydrofolate reductase (NADH): H9Q78_01490.
Step 7: CO + 5-Methyltetrahydrofolate <=> Tetrahydrofolate + Acetyl-CoA. 5-Methyltetrahydrofolate + Co(I) corrinoid protein + H+ <=> Methyl-Co(III) corrinoid protein + Tetrahydrofolate (R02289, EC 2.1.1.258). Catalysed by 5-methyltetrahydrofolate corrinoid/iron sulfur protein methyltransferase: H9Q78_01455. Then: Acetyl-CoA + Co(I) corrinoid protein + H+ <=> CO + Methyl-Co(III) corrinoid protein + CoA (R08433, EC 2.3.1.169). Catalysed by acetyl-CoA synthase: cdhC (H9Q78_01470). Alternatively: Tetrahydrofolate + Acetyl-CoA <=> 5-Methyltetrahydrofolate + CoA + CO (R10243, EC 2.1.1.258, 2.3.1.169). Catalysed by acetyl-CoA decarbonylase/synthase, CODH/ACS complex subunit delta: H9Q78_01465; acetyl-CoA decarbonylase/synthase, CODH/ACS complex subunit gamma: H9Q78_01460; acetyl-CoA synthase: cdhC; 5-methyltetrahydrofolate corrinoid/iron sulfur protein methyltransferase: H9Q78_01455.

Further reactions
* Acetyl-CoA <=> Malonyl-CoA. ATP + Acetyl-CoA + HCO3- <=> ADP + Orthophosphate + Malonyl-CoA (R00742, EC 6.4.1.2). Catalysed by acetyl-CoA carboxylase, biotin carboxylase subunit: accC (H9Q78_08565); acetyl-CoA carboxylase biotin carboxyl carrier protein: accB (H9Q78_08555).
* Fumarate <=> (S)-Malate. (S)-Malate <=> Fumarate + H2O (R01082, EC 4.2.1.2). Catalysed by fumarate hydratase subunit alpha: H9Q78_08345; fumarate hydratase subunit beta: H9Q78_08350.
* Acetyl-CoA <=> Pyruvate. 2 Reduced ferredoxin + Acetyl-CoA + CO2 + 2 H+ <=> 2 Oxidized ferredoxin + Pyruvate + CoA (R01196, EC 1.2.7.1, 1.2.7.11). Catalysed by 2-oxoglutarate/2-oxoacid ferredoxin oxidoreductase subunit alpha: H9Q78_02300; 2-oxoglutarate/2-oxoacid ferredoxin oxidoreductase subunit beta: H9Q78_02295; pyruvate-ferredoxin/flavodoxin oxidoreductase: nifJ (H9Q78_12485).
* Acetyl-CoA <=> Pyruvate. Pyruvate + CoA + Oxidized flavodoxin <=> Acetyl-CoA + CO2 + Reduced flavodoxin (R10866, EC 1.2.8.1). Catalysed by pyruvate-ferredoxin/flavodoxin oxidoreductase: nifJ.
* Pyruvate <=> Phosphoenolpyruvate. ATP + Pyruvate + Orthophosphate <=> AMP + Phosphoenolpyruvate + Diphosphate (R00206, EC 2.7.9.1). Catalysed by pyruvate, orthophosphate dikinase: ppdK (H9Q78_10285).
* Succinate <=> Succinyl-CoA. ATP + Succinate + CoA <=> ADP + Orthophosphate + Succinyl-CoA (R00405, EC 6.2.1.5). Catalysed by succinyl-CoA synthetase alpha subunit: sucD (H9Q78_02280); succinyl-CoA synthetase beta subunit: H9Q78_02285.
* Succinyl-CoA <=> 2-Oxoglutarate. 2 Reduced ferredoxin + Succinyl-CoA + CO2 + 2 H+ <=> 2 Oxidized ferredoxin + 2-Oxoglutarate + CoA (R01197, EC 1.2.7.11, 1.2.7.3). Catalysed by 2-oxoglutarate/2-oxoacid ferredoxin oxidoreductase subunit alpha: H9Q78_02300; 2-oxoglutarate/2-oxoacid ferredoxin oxidoreductase subunit beta: H9Q78_02295; 2-oxoglutarate ferredoxin oxidoreductase subunit delta: H9Q78_02275; 2-oxoglutarate ferredoxin oxidoreductase subunit gamma: H9Q78_02290.
* 2-Oxoglutarate <=> Isocitrate. Isocitrate + NADP+ <=> 2-Oxoglutarate + CO2 + NADPH + H+ (R00267, EC 1.1.1.42). Catalysed by isocitrate dehydrogenase: H9Q78_14175.
* Oxaloacetate + Acetyl-CoA <=> Citrate. Citrate + CoA <=> Acetyl-CoA + H2O + Oxaloacetate (R00351, EC 2.3.3.5). Catalysed by 2-methylcitrate synthase: H9Q78_13525.
* Isocitrate <=> Oxalosuccinate. Isocitrate + NADP+ <=> Oxalosuccinate + NADPH + H+ (R01899, EC 1.1.1.42). Catalysed by isocitrate dehydrogenase: H9Q78_14175.
* Oxalosuccinate <=> 2-Oxoglutarate. Oxalosuccinate <=> 2-Oxoglutarate + CO2 (R00268, EC 1.1.1.42). Catalysed by isocitrate dehydrogenase: H9Q78_14175.
* 2-Oxoglutarate <=> L-Glutamate. L-Glutamate + NADP+ + H2O <=> 2-Oxoglutarate + Ammonia + NADPH + H+ (R00248, EC 1.4.1.13, 1.4.1.3, 1.4.1.4). Catalysed by glutamate dehydrogenase (NAD(P)+): H9Q78_09190; glutamate dehydrogenase (NADP+): gdhA (H9Q78_08190); glutamate synthase (NADPH) small chain: gltA (H9Q78_00100), H9Q78_13595.
* Glycine <=> L-Serine. 5,10-Methylenetetrahydrofolate + Glycine + H2O <=> Tetrahydrofolate + L-Serine (R00945, EC 2.1.2.1). Catalysed by glycine hydroxymethyltransferase: H9Q78_11545, H9Q78_14365.
* Hydroxypyruvate <=> D-Glycerate. D-Glycerate + NAD+ <=> Hydroxypyruvate + NADH + H+ (R01388, EC 1.1.1.29). Catalysed by glycerate dehydrogenase: H9Q78_06145, H9Q78_10425.
* D-Glycerate <=> 2-Phospho-D-glycerate. D-Glycerate + ATP <=> 2-Phospho-D-glycerate + ADP (R08572, EC 2.7.1.165). Catalysed by glycerate 2-kinase: H9Q78_06155.
* 2-Phospho-D-glycerate <=> Phosphoenolpyruvate. 2-Phospho-D-glycerate <=> Phosphoenolpyruvate + H2O (R00658, EC 4.2.1.11). Catalysed by enolase 1/2/3: eno (H9Q78_02720).
* CO2 <=> Formylmethanofuran. Formylmethanofuran + 2 Oxidized ferredoxin + H2O <=> Methanofuran + 2 Reduced ferredoxin + CO2 + 2 H+ (R03015, EC 1.2.7.12). Catalysed by formylmethanofuran dehydrogenase subunit E: H9Q78_11440.
* Acetyl-CoA <=> 5-Methyl-5,6,7,8-tetrahydromethanopterin. Acetyl-CoA + 5,6,7,8-Tetrahydromethanopterin <=> CoA + 5-Methyl-5,6,7,8-tetrahydromethanopterin + CO (R09096). Catalysed by acetyl-CoA decarbonylase/synthase, CODH/ACS complex subunit delta: H9Q78_01465; acetyl-CoA decarbonylase/synthase, CODH/ACS complex subunit gamma: H9Q78_01460.
* Maleic acid <=> Fumarate (R01087, EC 5.2.1.1). Catalysed by maleate isomerase: H9Q78_09730.
* D-Glyceraldehyde <=> D-Glycerate. D-Glyceraldehyde + H2O + Oxidized ferredoxin <=> D-Glycerate + H+ + Reduced ferredoxin (R08571, EC 1.2.7.5). Catalysed by aldehyde:ferredoxin oxidoreductase: H9Q78_13440.
* L-Aspartate <=> 4-Phospho-L-aspartate. ATP + L-Aspartate <=> ADP + 4-Phospho-L-aspartate (R00480, EC 2.7.2.4). Catalysed by aspartate kinase: H9Q78_05895.
* 4-Phospho-L-aspartate <=> L-Aspartate 4-semialdehyde. L-Aspartate 4-semialdehyde + Orthophosphate + NADP+ <=> 4-Phospho-L-aspartate + NADPH + H+ (R02291, EC 1.2.1.11). Catalysed by aspartate-semialdehyde dehydrogenase: asd (H9Q78_03795).
* L-Xylulose 5-phosphate <=> L-Ribulose 5-phosphate. L-Ribulose 5-phosphate <=> L-Xylulose 5-phosphate (R03244, EC 5.1.3.22). Catalysed by L-ribulose-5-phosphate 3-epimerase: H9Q78_06090.
* L-Ribulose 5-phosphate <=> D-Xylulose 5-phosphate (R05850, EC 5.1.3.4). Catalysed by L-ribulose-5-phosphate 4-epimerase: H9Q78_00110.
* D-Fructose 6-phosphate <=> D-Fructose 1,6-bisphosphate. ATP + D-Fructose 6-phosphate <=> ADP + D-Fructose 1,6-bisphosphate (R00756, EC 2.7.1.11). Catalysed by 6-phosphofructokinase 1: pfkA (H9Q78_11515); ATP-dependent phosphofructokinase / diphosphate-dependent phosphofructokinase: H9Q78_08910, H9Q78_14170.
* Oxaloacetate <=> Phosphoenolpyruvate. ATP + Oxaloacetate <=> ADP + Phosphoenolpyruvate + CO2 (R00341, EC 4.1.1.49). Catalysed by phosphoenolpyruvate carboxykinase (ATP): H9Q78_02315.
* Sulfite <=> Hydrogen sulfide. Hydrogen sulfide + 3 NADP+ + 3 H2O <=> Sulfite + 3 NADPH + 3 H+ (R00858, EC 1.8.1.2). Catalysed by anaerobic sulfite reductase subunit C: asrC (H9Q78_09610); anaerobic sulfite reductase subunit A: asrA (H9Q78_09620); anaerobic sulfite reductase subunit B: asrB (H9Q78_09615).
* CO <=> Acetyl-CoA. Acetyl-CoA + Tetrahydrosarcinapterin <=> CoA + 5-Methyl-H4SPT + CO (R10219). Catalysed by acetyl-CoA decarbonylase/synthase, CODH/ACS complex subunit delta: H9Q78_01465; acetyl-CoA decarbonylase/synthase, CODH/ACS complex subunit gamma: H9Q78_01460.
* Acetaldehyde <=> Acetate. Acetaldehyde + NAD+ + H2O <=> Acetate + NADH + H+ (R00710, EC 1.2.1.3). Catalysed by aldehyde dehydrogenase (NAD+): H9Q78_09790.
* Glycolate <=> Glyoxylate. Glycolate + NAD+ <=> Glyoxylate + NADH + H+ (R00717, EC 1.1.1.29). Catalysed by glycerate dehydrogenase: H9Q78_06145, H9Q78_10425.
* Pyruvate <=> Phosphoenolpyruvate. ATP + Pyruvate <=> ADP + Phosphoenolpyruvate (R00200, EC 2.7.1.40). Catalysed by pyruvate kinase: pyk (H9Q78_06395).
* Pyruvate + Succinate semialdehyde <=> 2,4-Dihydroxyhept-2-enedioate. Succinate semialdehyde + Pyruvate <=> 2,4-Dihydroxyhept-2-enedioate (R01647, EC 4.1.2.52). Catalysed by 4-hydroxy-2-oxoheptanedioate aldolase: H9Q78_06135.
* L-Glutamate <=> L-Glutamine. 2 L-Glutamate + 2 Oxidized ferredoxin <=> L-Glutamine + 2-Oxoglutarate + 2 Reduced ferredoxin + 2 H+ (R00021, EC 1.4.7.1). Catalysed by glutamate synthase (ferredoxin): gltB (H9Q78_13590).
* L-Glutamate <=> L-Glutamine. 2 L-Glutamate + NADP+ <=> L-Glutamine + 2-Oxoglutarate + NADPH + H+ (R00114, EC 1.4.1.13). Catalysed by glutamate synthase (NADPH) small chain: gltA, H9Q78_13595.
* L-Glutamate <=> 2-Oxoglutarate. L-Glutamate + NAD+ + H2O <=> 2-Oxoglutarate + Ammonia + NADH + H+ (R00243, EC 1.4.1.3). Catalysed by glutamate dehydrogenase (NAD(P)+): H9Q78_09190.
* L-Glutamate <=> L-Glutamyl-tRNA(Glu). tRNA(Glu) + L-Glutamate + ATP <=> L-Glutamyl-tRNA(Glu) + Diphosphate + AMP (R05578, EC 6.1.1.17). Catalysed by glutamyl-tRNA synthetase: H9Q78_00135.
* L-Glutamyl-tRNA(Glu) <=> (S)-4-Amino-5-oxopentanoate. L-Glutamyl-tRNA(Glu) + NADPH + H+ <=> (S)-4-Amino-5-oxopentanoate + tRNA(Glu) + NADP+ (R04109, EC 1.2.1.70). Catalysed by glutamyl-tRNA reductase: hemA (H9Q78_11685).
* (S)-4-Amino-5-oxopentanoate <=> 5-Aminolevulinate. 5-Aminolevulinate <=> (S)-4-Amino-5-oxopentanoate (R02272, EC 5.4.3.8). Catalysed by glutamate-1-semialdehyde 2,1-aminomutase: hemL (H9Q78_11710).
* 5-Aminolevulinate <=> Porphobilinogen. 2 5-Aminolevulinate <=> Porphobilinogen + 2 H2O (R00036, EC 4.2.1.24). Catalysed by porphobilinogen synthase: hemB (H9Q78_11705).
* Porphobilinogen <=> Hydroxymethylbilane. 4 Porphobilinogen + H2O <=> Hydroxymethylbilane + 4 Ammonia (R00084, EC 2.5.1.61). Catalysed by hydroxymethylbilane synthase: hemC (H9Q78_11695).
* Hydroxymethylbilane <=> Uroporphyrinogen III. Hydroxymethylbilane <=> Uroporphyrinogen III + H2O (R03165, EC 4.2.1.75). Catalysed by uroporphyrinogen III methyltransferase / synthase: cobA (H9Q78_11700).
* Uroporphyrinogen III <=> Precorrin 2. 2 S-Adenosyl-L-methionine + Uroporphyrinogen III <=> 2 S-Adenosyl-L-homocysteine + Precorrin 2 (R03194, EC 2.1.1.107). Catalysed by uroporphyrinogen III methyltransferase / synthase: cobA.
* 3-Phospho-D-glycerate <=> 3-Phosphonooxypyruvate. 3-Phospho-D-glycerate + NAD+ <=> 3-Phosphonooxypyruvate + NADH + H+ (R01513, EC 1.1.1.95). Catalysed by D-3-phosphoglycerate dehydrogenase / 2-oxoglutarate reductase: H9Q78_06100, H9Q78_06160, H9Q78_07300.
* Glycerone phosphate <=> Methylglyoxal. Glycerone phosphate <=> Methylglyoxal + Orthophosphate (R01016, EC 4.2.3.3). Catalysed by methylglyoxal synthase: mgsA (H9Q78_01200).
* D-Fructose 6-phosphate <=> D-Fructose 1,6-bisphosphate. Diphosphate + D-Fructose 6-phosphate <=> Orthophosphate + D-Fructose 1,6-bisphosphate (R00764, EC 2.7.1.90). Catalysed by ATP-dependent phosphofructokinase / diphosphate-dependent phosphofructokinase: H9Q78_08910, H9Q78_14170.
* D-Fructose 6-phosphate <=> D-Fructose 1,6-bisphosphate. ADP + D-Fructose 6-phosphate <=> AMP + D-Fructose 1,6-bisphosphate (R05805, EC 2.7.1.146). Catalysed by ADP-dependent phosphofructokinase/glucokinase: H9Q78_06885.
* D-Ribose 5-phosphate <=> 5-Phospho-alpha-D-ribose 1-diphosphate. ATP + D-Ribose 5-phosphate <=> AMP + 5-Phospho-alpha-D-ribose 1-diphosphate (R01049, EC 2.7.6.1). Catalysed by ribose-phosphate pyrophosphokinase: H9Q78_00645, H9Q78_07485.
* Glutaconyl-1-CoA <=> Crotonoyl-CoA. Glutaconyl-1-CoA <=> Crotonoyl-CoA + CO2 (R03028, EC 1.3.8.6, 7.2.4.5). Catalysed by carboxybiotin decarboxylase: H9Q78_00450, H9Q78_02750; glutaconyl-CoA/methylmalonyl-CoA decarboxylase subunit gamma: H9Q78_00445.
* L-Serine <=> O-Acetyl-L-serine. L-Serine + Acetyl-CoA <=> O-Acetyl-L-serine + CoA (R00586, EC 2.3.1.30). Catalysed by serine O-acetyltransferase: cysE (H9Q78_02355).
* Hydrogen sulfide + O-Acetyl-L-serine <=> Acetate + L-Cysteine. O-Acetyl-L-serine + Hydrogen sulfide <=> L-Cysteine + Acetate (R00897, EC 2.5.1.47). Catalysed by cysteine synthase: cysK (H9Q78_03270), cysK (H9Q78_12380).
* L-Serine <=> 5,10-Methylenetetrahydromethanopterin. L-Serine + 5,6,7,8-Tetrahydromethanopterin <=> 5,10-Methylenetetrahydromethanopterin + Glycine + H2O (R09099, EC 2.1.2.1). Catalysed by glycine hydroxymethyltransferase: H9Q78_11545, H9Q78_14365.
* 2-Phospho-D-glycerate <=> 3-Phospho-D-glycerate (R01518, EC 5.4.2.12). Catalysed by 2,3-bisphosphoglycerate-independent phosphoglycerate mutase: H9Q78_13370.
* alpha-D-Glucose 6-phosphate <=> beta-D-Fructose 6-phosphate (R02740, EC 5.3.1.9). Catalysed by glucose-6-phosphate isomerase: H9Q78_08805.
* Formylmethanofuran <=> Formate. Formylmethanofuran + H2O <=> Formate + Methanofuran (R08060, EC 1.2.7.12). Catalysed by formylmethanofuran dehydrogenase subunit E: H9Q78_11440.
* Methylamine <=> N-Methyl-L-glutamate. Methylamine + L-Glutamate <=> Ammonia + N-Methyl-L-glutamate (R01586, EC 2.1.1.21). Catalysed by methylamine---glutamate N-methyltransferase subunit C: H9Q78_09585.
* L-Aspartate 4-semialdehyde <=> (2S,4S)-4-Hydroxy-2,3,4,5-tetrahydrodipicolinate. L-Aspartate 4-semialdehyde + Pyruvate <=> (2S,4S)-4-Hydroxy-2,3,4,5-tetrahydrodipicolinate + H2O (R10147, EC 4.3.3.7). Catalysed by 4-hydroxy-tetrahydrodipicolinate synthase: H9Q78_06525, H9Q78_08845, dapA (H9Q78_08855).
* Ammonia <=> L-Glutamine. ATP + L-Glutamate + Ammonia <=> ADP + Orthophosphate + L-Glutamine (R00253, EC 6.3.1.2). Catalysed by glutamine synthetase: H9Q78_06375, H9Q78_06910, glnA (H9Q78_07805).
* 3'-Phosphoadenylyl sulfate <=> Adenylyl sulfate. 3'-Phosphoadenylyl sulfate + H2O <=> Adenylyl sulfate + Orthophosphate (R00508, EC 3.1.3.7). Catalysed by bifunctional oligoribonuclease and PAP phosphatase NrnA: H9Q78_12730.
* Hydrogen sulfide <=> Sulfite. Sulfite + 3 NADH + 3 H+ <=> Hydrogen sulfide + 3 NAD+ + 3 H2O (R10146). Catalysed by anaerobic sulfite reductase subunit C: asrC; anaerobic sulfite reductase subunit A: asrA; anaerobic sulfite reductase subunit B: asrB.
* Carbamoyl phosphate <=> Ammonia + CO2. ATP + Ammonia + HCO3- <=> ADP + Carbamoyl phosphate + H2O (R00150, EC 2.7.2.2). Catalysed by carbamate kinase: arcC (H9Q78_00250), H9Q78_03055.
* D-Glucose 1-phosphate <=> UDP-glucose. UTP + D-Glucose 1-phosphate <=> Diphosphate + UDP-glucose (R00289, EC 2.7.7.9). Catalysed by UTP--glucose-1-phosphate uridylyltransferase: galU (H9Q78_06945).
* (R)-Lactate <=> Pyruvate. (R)-Lactate + NAD+ <=> Pyruvate + NADH + H+ (R00704, EC 1.1.1.28). Catalysed by D-lactate dehydrogenase: H9Q78_09270.
* Ethanol <=> Acetaldehyde. Ethanol + NAD+ <=> Acetaldehyde + NADH + H+ (R00754, EC 1.1.1.1). Catalysed by alcohol dehydrogenase: H9Q78_02820, H9Q78_10450.
* D-Fructose 1-phosphate <=> Glycerone phosphate. D-Fructose 1-phosphate <=> Glycerone phosphate + D-Glyceraldehyde (R02568, EC 4.1.2.13). Catalysed by fructose-bisphosphate aldolase, class II: fba, H9Q78_06405, H9Q78_07785, H9Q78_10715, H9Q78_13515.
* beta-D-Glucose <=> D-Glucono-1,5-lactone. beta-D-Glucose + NAD+ <=> D-Glucono-1,5-lactone + NADH + H+ (R01520, EC 1.1.1.47). Catalysed by glucose 1-dehydrogenase: H9Q78_06615.
* beta-D-Glucose <=> D-Glucono-1,5-lactone. beta-D-Glucose + NADP+ <=> D-Glucono-1,5-lactone + NADPH + H+ (R01521, EC 1.1.1.47). Catalysed by glucose 1-dehydrogenase: H9Q78_06615.
* beta-D-Glucose <=> beta-D-Glucose 6-phosphate. ATP + beta-D-Glucose <=> ADP + beta-D-Glucose 6-phosphate (R01600, EC 2.7.1.2). Catalysed by glucokinase: H9Q78_07555.
* beta-D-Glucose <=> beta-D-Glucose 6-phosphate. beta-D-Glucose + ADP <=> beta-D-Glucose 6-phosphate + AMP (R09086, EC 2.7.1.147). Catalysed by ADP-dependent phosphofructokinase/glucokinase: H9Q78_06885.
* alpha-D-Glucose <=> alpha-D-Glucose 6-phosphate. ATP + alpha-D-Glucose <=> ADP + alpha-D-Glucose 6-phosphate (R01786, EC 2.7.1.2). Catalysed by glucokinase: H9Q78_07555.
* alpha-D-Glucose <=> alpha-D-Glucose 6-phosphate. alpha-D-Glucose + ADP <=> alpha-D-Glucose 6-phosphate + AMP (R09085, EC 2.7.1.147). Catalysed by ADP-dependent phosphofructokinase/glucokinase: H9Q78_06885.
* D-Glucose 1-phosphate <=> alpha-D-Glucose 6-phosphate (R00959, EC 5.4.2.2). Catalysed by phosphoglucomutase: H9Q78_07745.
* O-Phospho-L-homoserine <=> L-Threonine. O-Phospho-L-homoserine + H2O <=> L-Threonine + Orthophosphate (R01466, EC 4.2.3.1). Catalysed by threonine synthase: thrC (H9Q78_00255), H9Q78_03905, H9Q78_06250.
* L-Threonine <=> Glycine. L-Threonine <=> Glycine + Acetaldehyde (R00751, EC 4.1.2.48). Catalysed by threonine aldolase: ltaE (H9Q78_06235).
* L-Homoserine <=> L-Aspartate 4-semialdehyde. L-Homoserine + NAD+ <=> L-Aspartate 4-semialdehyde + NADH + H+ (R01773, EC 1.1.1.3). Catalysed by homoserine dehydrogenase: H9Q78_05900, H9Q78_13530.
* L-Homoserine <=> L-Aspartate 4-semialdehyde. L-Homoserine + NADP+ <=> L-Aspartate 4-semialdehyde + NADPH + H+ (R01775, EC 1.1.1.3). Catalysed by homoserine dehydrogenase: H9Q78_05900, H9Q78_13530.
* L-Homoserine <=> O-Succinyl-L-homoserine. Succinyl-CoA + L-Homoserine <=> CoA + O-Succinyl-L-homoserine (R01777, EC 2.3.1.46). Catalysed by homoserine O-succinyltransferase/O-acetyltransferase: metA (H9Q78_13135).
* L-Rhamnose <=> L-Rhamnulose (R02437, EC 5.3.1.14). Catalysed by L-rhamnose isomerase: H9Q78_04975, H9Q78_13755.
* L-Rhamnulose <=> L-Rhamnulose 1-phosphate. ATP + L-Rhamnulose <=> ADP + L-Rhamnulose 1-phosphate (R03014, EC 2.7.1.5). Catalysed by rhamnulokinase: H9Q78_06015, H9Q78_12555, H9Q78_12570.
* (S)-Lactate <=> Pyruvate. (S)-Lactate + NAD+ <=> Pyruvate + NADH + H+ (R00703, EC 1.1.1.27). Catalysed by L-lactate dehydrogenase: H9Q78_11255.
* LL-2,6-Diaminoheptanedioate <=> meso-2,6-Diaminoheptanedioate (R02735, EC 5.1.1.7). Catalysed by diaminopimelate epimerase: H9Q78_06900.
* meso-2,6-Diaminoheptanedioate <=> L-Lysine. meso-2,6-Diaminoheptanedioate <=> L-Lysine + CO2 (R00451, EC 4.1.1.20). Catalysed by diaminopimelate decarboxylase: H9Q78_00050.
* L-Fucose <=> L-Fuculose (R03163, EC 5.3.1.25, 5.3.1.3). Catalysed by L-fucose/D-arabinose isomerase: H9Q78_12545, H9Q78_12595.
* L-Fuculose 1-phosphate <=> (S)-Lactaldehyde + Glycerone phosphate. L-Fuculose 1-phosphate <=> Glycerone phosphate + (S)-Lactaldehyde (R02262, EC 4.1.2.17). Catalysed by L-fuculose-phosphate aldolase: H9Q78_10255, H9Q78_12550, H9Q78_12565.
* Butanal <=> 1-Butanol. Butanal + NADH + H+ <=> 1-Butanol + NAD+ (R03544, EC 1.1.1.-). Catalysed by butanol dehydrogenase: H9Q78_00230.
* Butanal <=> 1-Butanol. Butanal + NADPH + H+ <=> 1-Butanol + NADP+ (R03545, EC 1.1.1.-). Catalysed by butanol dehydrogenase: H9Q78_00230.
* D-Allose 6-phosphate <=> D-Allulose 6-phosphate (R09030, EC 5.3.1.6). Catalysed by ribose 5-phosphate isomerase B: rpiB, H9Q78_10265.
* O-Phospho-L-serine <=> 3-Phosphonooxypyruvate. O-Phospho-L-serine + 2-Oxoglutarate <=> 3-Phosphonooxypyruvate + L-Glutamate (R04173, EC 2.6.1.52). Catalysed by phosphoserine aminotransferase: serC (H9Q78_07305).
* 2,3,4,5-Tetrahydrodipicolinate <=> (2S,4S)-4-Hydroxy-2,3,4,5-tetrahydrodipicolinate. 2,3,4,5-Tetrahydrodipicolinate + NAD+ + H2O <=> (2S,4S)-4-Hydroxy-2,3,4,5-tetrahydrodipicolinate + NADH + H+ (R04198, EC 1.17.1.8). Catalysed by 4-hydroxy-tetrahydrodipicolinate reductase: H9Q78_06520.
* 2,3,4,5-Tetrahydrodipicolinate <=> (2S,4S)-4-Hydroxy-2,3,4,5-tetrahydrodipicolinate. 2,3,4,5-Tetrahydrodipicolinate + NADP+ + H2O <=> (2S,4S)-4-Hydroxy-2,3,4,5-tetrahydrodipicolinate + NADPH + H+ (R04199, EC 1.17.1.8). Catalysed by 4-hydroxy-tetrahydrodipicolinate reductase: H9Q78_06520.
* N-Succinyl-LL-2,6-diaminoheptanedioate <=> N-Succinyl-2-L-amino-6-oxoheptanedioate. N-Succinyl-LL-2,6-diaminoheptanedioate + 2-Oxoglutarate <=> N-Succinyl-2-L-amino-6-oxoheptanedioate + L-Glutamate (R04475, EC 2.6.1.17). Catalysed by acetylornithine/N-succinyldiaminopimelate aminotransferase: H9Q78_04550.
* Chloroacetaldehyde <=> Chloroacetic acid. Chloroacetaldehyde + NAD+ + H2O <=> Chloroacetic acid + NADH + H+ (R05286, EC 1.2.1.3). Catalysed by aldehyde dehydrogenase (NAD+): H9Q78_09790.
* trans-3-Chloro-2-propene-1-ol <=> trans-3-Chloroallyl aldehyde. trans-3-Chloro-2-propene-1-ol + NAD+ <=> trans-3-Chloroallyl aldehyde + NADH + H+ (R05233, EC 1.1.1.1). Catalysed by alcohol dehydrogenase: H9Q78_02820, H9Q78_10450.
* trans-3-Chloroallyl aldehyde <=> trans-3-Chloroacrylic acid. trans-3-Chloroallyl aldehyde + H2O <=> trans-3-Chloroacrylic acid + 2 H+ (R05237, EC 1.2.1.3). Catalysed by aldehyde dehydrogenase (NAD+): H9Q78_09790.
* cis-3-Chloro-2-propene-1-ol <=> cis-3-Chloroallyl aldehyde. cis-3-Chloro-2-propene-1-ol + NAD+ <=> cis-3-Chloroallyl aldehyde + NADH + H+ (R05234, EC 1.1.1.1). Catalysed by alcohol dehydrogenase: H9Q78_02820, H9Q78_10450.
* cis-3-Chloroallyl aldehyde <=> cis-3-Chloroacrylic acid. cis-3-Chloroallyl aldehyde + H2O <=> cis-3-Chloroacrylic acid + 2 H+ (R05238, EC 1.2.1.3). Catalysed by aldehyde dehydrogenase (NAD+): H9Q78_09790.
* 1-Hydroxymethylnaphthalene <=> 1-Naphthaldehyde. 1-Hydroxymethylnaphthalene + NAD+ <=> 1-Naphthaldehyde + NADH + H+ (R06917, EC 1.1.1.1). Catalysed by alcohol dehydrogenase: H9Q78_02820, H9Q78_10450.
* (2-Naphthyl)methanol <=> 2-Naphthaldehyde. (2-Naphthyl)methanol + NAD+ <=> 2-Naphthaldehyde + NADH + H+ (R06927, EC 1.1.1.1). Catalysed by alcohol dehydrogenase: H9Q78_02820, H9Q78_10450.
* 2,4-Diamino-6-nitrotoluene <=> 2,4-Diamino-6-hydroxylaminotoluene (R08034, EC 1.2.7.4). Catalysed by anaerobic carbon-monoxide dehydrogenase iron sulfur subunit: H9Q78_02990; anaerobic carbon-monoxide dehydrogenase catalytic subunit: cooS.

Other genes on the map
* H9Q78_07690: RbsD or FucU transport [K02431; EC 5.1.3.29]

Modules complete in this genome
* Pentose phosphate pathway, non-oxidative phase, fructose-6P => ribose-5P (M00007)
* Phosphate acetyltransferase-acetate kinase pathway, acetyl-CoA => acetate (M00579)

Related pathways
* Glycolysis / Gluconeogenesis; Citrate cycle (TCA cycle); Pentose phosphate pathway; Fructose and mannose metabolism; Ascorbate and aldarate metabolism; Purine metabolism; Glycine, serine and threonine metabolism; Lysine biosynthesis; Tyrosine metabolism; Phenylalanine metabolism; Pyruvate metabolism; Chloroalkane and chloroalkene degradation; Naphthalene degradation; Glyoxylate and dicarboxylate metabolism; Methane metabolism; Carbon fixation by Calvin cycle; Other carbon fixation pathways; Vitamin B6 metabolism; Nicotinate and nicotinamide metabolism; Nitrogen metabolism; Sulfur metabolism
